One subsystem of Gut microbiome atlas model msp_0138, a genome-scale metabolic model of Bifidobacterium pseudocatenulatum (metagenomic species pangenome msp_0138): 6 reactions.
The model file names no subsystems; reactions are grouped by the subsystem or pathway that their identifiers have in BiGG, VMH, KEGG or MetaCyc, so a group may be only a fragment of its pathway.

reaction | equation | compartment | EC | gene rule | PMID
methanol:NAD+ oxidoreductase | NADH + Formaldehyde + H+ => NAD + Methanol | cytosol | 1.1.1.244 | - | -
5,10-Methenyltetrahydromethanopterin 10-hydrolase (decyclizing) | H2O + 5,10-Methenyltetrahydromethanopterin <=> H+ + 5-Formyl-H4MPT | cytosol | 3.5.4.27 | - | -
rxn07849 | H2O + Formylmethanofuran <=> Formate + Methanofuran | cytosol | 1.2.99.5 | - | -
ATP:D-fructose-6-phosphate 1-phosphotransferase | ATP + D-fructose-6-phosphate => ADP + D-fructose-1,6-bisphosphate | cytosol | 2.7.1.11 | - | -
D-Fructose-1,6-bisphosphate 1-phosphohydrolase | H2O + D-fructose-1,6-bisphosphate => Phosphate + H+ + D-fructose-6-phosphate | cytosol | 3.1.3.11 | - | -
D-Fructose-1,6-bisphosphate D-glyceraldehyde-3-phosphate-lyase | D-fructose-1,6-bisphosphate <=> Glycerone-phosphate + Glyceraldehyde3-phosphate | cytosol | 4.1.2.13 | - | -

Subsystem: Methane metabolism